felinine and 3-methyl-3-sulfanylbutan-1-ol biosynthesis in an organism or community that the file does not name
Subsystem of C_symbiosum (DriesClose/Validation-PaRMMoSaHN), a genome-scale metabolic model of an organism or community that the file does not name. It holds 8 reactions and 6 genes.

reaction | equation | compartment | EC | gene rule | PMID
glutathione gamma-glutamylaminopeptidase | H2O + GSH => L-Glutamate + Cys-Gly | cytosol | 3.4.19.13 | NOEMGP_01430 or NOEMGP_11030 or NOEMGP_12255 or NOEMGP_15245 or NOEMGP_22290 | -
L-Cysteine hydrogen-sulfide-lyase (deaminating; pyruvate-forming) | H2O + L-Cysteine => H+ + Pyruvate + NH3 + H2S | cytosol | 4.4.1.1, 4.2.1.15 | NOEMGP_01710 | -
L-Cystine L-Cysteine-lyase (deaminating) | H2O + L-Cystine <=> Pyruvate + NH3 + Thiocysteine | cytosol | 4.4.1.1, 4.2.1.15 | NOEMGP_01710 | -
Cystathionine L-homocysteine-lyase (deaminating) | H2O + Cystathionine => Pyruvate + NH3 + Homocysteine | cytosol | 4.4.1.13, 4.4.1.6, 4.4.1.8 | NOEMGP_01710 | -
Selenocystathionine L-homocysteine-lyase (deaminating) | H2O + Selenocystathionine => Pyruvate + NH3 + Selenohomocysteine | cytosol | 4.4.1.13, 4.4.1.6, 4.4.1.8 | NOEMGP_01710 | -
S-Alkyl-L-cysteine alkylthiol-lyase (deaminating) | H2O + H+ + S-Alkyl-L-cysteine => Pyruvate + NH3 + Alkyl thiol | cytosol | 4.4.1.13, 4.4.1.6, 4.4.1.8 | NOEMGP_01710 | -
RS-CH2-CH(NH3+)COO- thiol-lyase (deaminating) | H2O + H+ + S-Aryl-L-cysteine => Pyruvate + NH3 + RSH | cytosol | 4.4.1.13, 4.4.1.6, 4.4.1.8 | NOEMGP_01710 | -
L-cystathionine L-homocysteine-lyase (deaminating; pyruvate-forming) | H2O + (2R)-2-azaniumyl-4-{[(2R)-2-azaniumyl-2-carboxylatoethyl]sulfanyl}butanoate => Pyruvate + NH3 + Homocysteine | cytosol | 4.4.1.13, 4.4.1.6, 4.4.1.8 | NOEMGP_01710 | -